Purine metabolism in Marinobacter salarius
Subsystem of KBase model GCF_000831005.1, a genome-scale metabolic model of Marinobacter salarius. It holds 38 reactions and 37 genes.
The model file names no subsystems; reactions are grouped by the subsystem or pathway that their identifiers have in BiGG, VMH, KEGG or MetaCyc, so a group may be only a fragment of its pathway.

reaction | equation | compartment | EC | gene rule | PMID
rxn01297_c0: hypoxanthine:NAD+ oxidoreductase | H2O + NAD + HYXN ⇌ NADH + H+ + XAN | cytosol | 1.17.1.4 | (AU15_RS02765 and AU15_RS10905 and AU15_RS21700 and AU15_RS21705) or (AU15_RS10845 and AU15_RS13340) or (AU15_RS10845 and AU15_RS13340) | -
rxn01522_c0: xanthine:NAD+ oxidoreductase | H2O + NAD + XAN → NADH + H+ + Urate | cytosol | 1.1.1.204, 1.17.1.4 | AU15_RS21705 and AU15_RS10845 and AU15_RS21700 and AU15_RS02765 and AU15_RS13340 and AU15_RS10905 | -
rxn00242_c0: guanosine-3',5'-bis(diphosphate) 3'-diphosphohydrolase | H2O + Guanosine 3',5'-bis(diphosphate) → PPi + GDP | cytosol | 3.1.7.2 | AU15_RS20735 | -
rxn00097_c0: ATP:AMP phosphotransferase | ATP + AMP + H+ ⇌ 2 ADP | cytosol | 2.7.4.3 | AU15_RS16070 | -
rxn02938_c0: 1-(5-Phospho-D-ribosyl)-5-amino-4-imidazolecarboxylate carboxy-lyase | H+ + 5'-Phosphoribosyl-4-carboxy-5-aminoimidazole → CO2 + AIR | cytosol | 4.1.1.21 | (AU15_RS01330 and AU15_RS01325) or AU15_RS01325 or AU15_RS01330 | -
rxn02937_c0: 2-(Formamido)-N1-(5-phosphoribosyl)acetamidine cyclo-ligase (ADP-forming) | ATP + 5'-Phosphoribosylformylglycinamidine ⇌ ADP + Phosphate + H+ + AIR | cytosol | 6.3.3.1 | AU15_RS15720 | -
rxn01445_c0: 2'-Deoxyguanosine 5'-monophosphate phosphohydrolase | H2O + dGMP → Phosphate + Deoxyguanosine | cytosol | 3.1.3.5 | AU15_RS09245 | -
rxn01746_c0: Allantoate amidinohydrolase | H2O + Allantoate ⇌ Urea + Ureidoglycolate | cytosol | 3.5.3.4 | AU15_RS10880 and AU15_RS02805 | -
rxn00101_c0: Urea amidohydrolase | H2O + 2 H+ + Urea → CO2 + 2 NH3 | cytosol | 3.5.1.5 | AU15_RS17975 or (AU15_RS17950 and AU15_RS17955 and AU15_RS17960) | -
rxn00327_c0: (S)-ureidoglycolate amidohydrolase (decarboxylating) | H2O + 2 H+ + Ureidoglycolate → CO2 + 2 NH3 + Glyoxalate | cytosol | 3.5.1.116, 3.5.3.19 | AU15_RS02810 and AU15_RS10885 and AU15_RS13385 | -
rxn04457_c0: rxn04457 | 5-Hydroxy-2-oxo-4-ureido-2,5-dihydro-1H-imidazole-5-carboxylate → CO2 + (R)-Allantoin | cytosol | - | - | -
rxn00790_c0: 5-phosphoribosylamine:diphosphate phospho-alpha-D-ribosyltransferase (glutamate-amidating) | H2O + L-Glutamine + PRPP → PPi + L-Glutamate + H+ + 5-Phosphoribosylamine | cytosol | 2.4.2.14 | AU15_RS07260 | -
rxn02895_c0: 5-Phospho-D-ribosylamine:glycine ligase (ADP-forming) | ATP + Glycine + 5-Phosphoribosylamine → ADP + Phosphate + H+ + GAR | cytosol | 6.3.4.13 | - | -
rxn00132_c0: Adenosine 5'-monophosphate phosphohydrolase | H2O + AMP → Phosphate + Adenosine | cytosol | 3.1.3.5 | AU15_RS09245 | -
rxn00831_c0: Inosine 5'-monophosphate phosphohydrolase | H2O + IMP → Phosphate + Inosine | cytosol | 3.1.3.5, 3.1.3.99 | AU15_RS09245 | -
rxn00095_c0: P1,P4-bis(5'-adenosyl)-tetraphosphate nucleotidebisphosphohydrolase | H2O + AppppA → 2 ADP | cytosol | 3.6.1.41 | AU15_RS02240 | -
rxn01509_c0: ATP:(d)GMP phosphotransferase | ATP + H+ + dGMP ⇌ ADP + dGDP | cytosol | 2.7.4.12, 2.7.4.8 | AU15_RS03515 | -
rxn03147_c0: 1-(5-Phosphoribosyl)-5-amino-4-carboxyimidazole:L-aspartate ligase (ADP-forming) | ATP + L-Aspartate + 5'-Phosphoribosyl-4-carboxy-5-aminoimidazole → ADP + Phosphate + H+ + SAICAR | cytosol | 6.3.2.6 | AU15_RS12900 | -
rxn03136_c0: 1-(5'-Phosphoribosyl)-5-amino-4-(N-succinocarboxamide)-imidazole AMP-lyase | SAICAR ⇌ H+ + Fumarate + AICAR | cytosol | 4.3.2.2 | AU15_RS12565 | -
rxn00800_c0: N6-(1,2-dicarboxyethyl)AMP AMP-lyase (fumarate-forming) | Adenylosuccinate ⇌ AMP + Fumarate | cytosol | 4.3.2.2 | AU15_RS12565 | -
rxn03137_c0: 10-Formyltetrahydrofolate:5'-phosphoribosyl-5-amino-4-imidazolecarboxamide formyltransferase | 10-Formyltetrahydrofolate + AICAR ⇌ Tetrahydrofolate + FAICAR | cytosol | 2.1.2.3 | AU15_RS02490 | -
rxn00832_c0: IMP 1,2-hydrolase (decyclizing) | H2O + IMP ⇌ FAICAR | cytosol | 2.1.2.3, 3.5.4.10 | AU15_RS02490 | -
rxn00775_c0: ADPribose ribophosphohydrolase | H2O + ADPribose → AMP + 2 H+ + ribose-5-phosphate | cytosol | 3.6.1.-, 3.6.1.13, 3.6.1.21 | AU15_RS14000 and AU15_RS20415 | -
rxn00379_c0: ATP:sulfate adenylyltransferase | ATP + Sulfate ⇌ PPi + APS | cytosol | 2.7.7.4 | AU15_RS00785 | -
rxn00361_c0: ATP:adenylylsulfate 3'-phosphotransferase | ATP + APS ⇌ ADP + 3-phosphoadenylylsulfate + H+ | cytosol | 2.7.1.25 | AU15_RS01165 | -
rxn00065_c0: ATP diphosphate-lyase (cyclizing; 3',5'-cyclic-AMP-forming) | ATP → PPi + H+ + cAMP | cytosol | 4.6.1.1 | AU15_RS20085 or AU15_RS20085 | -
rxn01127_c0: ATP:dAMP phosphotransferase | ATP + H+ + dAMP ⇌ ADP + dADP | cytosol | 2.7.4.11, 2.7.4.3 | AU15_RS16070 | -
rxn01507_c0: 2'-Deoxyadenosine 5'-monophosphate phosphohydrolase | H2O + dAMP → Phosphate + Deoxyadenosine | cytosol | 3.1.3.5 | AU15_RS09245 | -
rxn01225_c0: Guanine aminohydrolase | H2O + H+ + Guanine → NH3 + XAN | cytosol | 3.5.4.3 | AU15_RS13325 and AU15_RS02745 and AU15_RS13350 and AU15_RS21200 | -
rxn05232_c0: 2'-Deoxyadenosine 5'-triphosphate:oxydized-thioredoxin 2'-oxidoreductase | ATP + trdrd → H2O + dATP + trdox | cytosol | 1.17.4.2 | - | -
rxn00838_c0: IMP:L-aspartate ligase (GDP-forming) | GTP + L-Aspartate + IMP → Phosphate + GDP + 2 H+ + Adenylosuccinate | cytosol | 6.3.4.4 | - | -
rxn05234_c0: 2'-Deoxyguanosine 5'-triphosphate:oxydized-thioredoxin 2'-oxidoreductase | GTP + trdrd → H2O + dGTP + trdox | cytosol | 1.17.4.2 | - | -
rxn00834_c0: IMP:NAD+ oxidoreductase | H2O + NAD + IMP → NADH + H+ + XMP | cytosol | 1.1.1.205 | - | -
rxn00917_c0: Xanthosine-5'-phosphate:L-glutamine amido-ligase (AMP-forming) | H2O + ATP + L-Glutamine + XMP → PPi + AMP + L-Glutamate + 3 H+ + GMP | cytosol | 6.3.5.2 | AU15_RS19400 | -
rxn00913_c0: Guanosine 5'-monophosphate phosphohydrolase | H2O + GMP → Phosphate + Guanosine | cytosol | 3.1.3.5 | AU15_RS09245 | -
rxn00239_c0: ATP:GMP phosphotransferase | ATP + H+ + GMP ⇌ ADP + GDP | cytosol | 2.7.4.8 | AU15_RS03515 | -
rxn01961_c0: Xanthosine 5'-phosphate phosphohydrolase | H2O + XMP → Phosphate + Xanthosine | cytosol | 3.1.3.5 | AU15_RS09245 | -
rxn03084_c0: 5'-Phosphoribosylformylglycinamide:L-glutamine amido-ligase (ADP-forming) | H2O + ATP + L-Glutamine + N-Formyl-GAR → ADP + Phosphate + L-Glutamate + H+ + 5'-Phosphoribosylformylglycinamidine | cytosol | 6.3.5.3 | - | -

Genes: AU15_RS12565, AU15_RS02765, AU15_RS10905, AU15_RS21700, AU15_RS21705, AU15_RS10845, AU15_RS13340, AU15_RS01165, AU15_RS20735, AU15_RS02810, AU15_RS10885, AU15_RS13385, AU15_RS16070, AU15_RS09245, AU15_RS01330, AU15_RS01325, AU15_RS19400, AU15_RS10880, AU15_RS02805, AU15_RS07260, AU15_RS02240, AU15_RS03515, AU15_RS12900, AU15_RS02490, AU15_RS14000, AU15_RS20415, AU15_RS00785, AU15_RS20085, AU15_RS17975, AU15_RS17950, AU15_RS17955, AU15_RS17960, AU15_RS15720, AU15_RS13325, AU15_RS02745, AU15_RS13350, AU15_RS21200